One subsystem of lane122s000521_bin.1.s (franciscozorrilla/soil_auxo), a genome-scale metabolic model of an organism or community that the file does not name: 19 reactions and 20 genes.
The model file names no subsystems; reactions are grouped by the subsystem or pathway that their identifiers have in BiGG, VMH, KEGG or MetaCyc, so a group may be only a fragment of its pathway.

- H+ + 2 Pyruvate -> (S)-2-Acetolactate + CO2 in the cytosol. Acetolactate synthase (EC 2.2.1.6), encoded by NODE_15_length_122326_cov_110_194300_6 or NODE_1_length_1184269_cov_106_342662_898 or NODE_1_length_1184269_cov_106_342662_899 or (NODE_1_length_1184269_cov_106_342662_509 and NODE_1_length_1184269_cov_106_342662_510).
- (R)-2,3-Dihydroxy-3-methylbutanoate + NADP+ <-> (S)-2-Acetolactate + H+ + NADPH in the cytosol. Ketol-acid reductoisomerase (2,3-dihydroxy-3-methylbutanoate) (EC 1.1.1.383, 1.1.1.86), encoded by NODE_1_length_1184269_cov_106_342662_511 or NODE_1_length_1184269_cov_106_342662_900.
- 2 Isobutyryl-CoA + O2 -> 2 2-Methylprop-2-enoyl-CoA + 2 H2O in the cytosol. Acyl CoA dehydrogenase  isobutyryl CoA (EC 1.3.99.2), encoded by NODE_16_length_99005_cov_113_588681_106 or NODE_2_length_626052_cov_98_809841_50 or NODE_2_length_626052_cov_98_809841_610.
- (R)-2,3-Dihydroxy-3-methylbutanoate -> 3-Methyl-2-oxobutanoate + H2O in the cytosol. Dihydroxy-acid dehydratase (2,3-dihydroxy-3-methylbutanoate) (EC 4.2.1.9), encoded by NODE_1_length_1184269_cov_106_342662_901.
- 3-Methyl-2-oxobutanoate + Acetyl-CoA + H2O -> 3-Carboxy-3-hydroxy-4-methylpentanoate + CoA + H+ in the cytosol. 2-isopropylmalate synthase (EC 2.3.3.13), encoded by NODE_18_length_95702_cov_141_488826_95 or NODE_1_length_1184269_cov_106_342662_512.
- 2-Isopropylmaleate + H2O <-> 3-Carboxy-3-hydroxy-4-methylpentanoate in the cytosol. 2-isopropylmalate hydratase (EC 4.2.1.33), encoded by NODE_1_length_1184269_cov_106_342662_514.
- H2O + NAD+ + L-Valine <-> 3-Methyl-2-oxobutanoate + H+ + NADH + Ammonium in the cytosol. Valine dehydrogenase (EC 1.4.1.23, 1.4.1.9), encoded by NODE_4_length_366559_cov_109_456336_150.
- 2-Oxoglutarate + L-Valine <-> 3-Methyl-2-oxobutanoate + L-Glutamate in the cytosol. Valine transaminase (EC 2.6.1.42, 2.6.1.6), encoded by NODE_1_length_1184269_cov_106_342662_897.
- 2-Oxoglutarate + L-Isoleucine <-> (S)-3-Methyl-2-oxopentanoate + L-Glutamate in the cytosol. Isoleucine transaminase (EC 2.6.1.42), encoded by NODE_1_length_1184269_cov_106_342662_897.
- 2-Oxoglutarate + L-Leucine <-> 4-Methyl-2-oxopentanoate + L-Glutamate in the cytosol. Leucine transaminase (EC 2.6.1.42, 2.6.1.6, 2.6.1.67), encoded by NODE_1_length_1184269_cov_106_342662_897.
- H2O + L-Leucine + NAD+ <-> 4-Methyl-2-oxopentanoate + H+ + NADH + Ammonium in the cytosol. L leucine dehydrogenase (EC 1.4.1.9), encoded by NODE_4_length_366559_cov_109_456336_150.
- 3-Carboxy-2-hydroxy-4-methylpentanoate + NAD+ -> 3-Carboxy-4-methyl-2-oxopentanoate + H+ + NADH in the cytosol. 3-isopropylmalate dehydrogenase (EC 1.1.1.85), encoded by NODE_1_length_1184269_cov_106_342662_513.
- 3-Carboxy-4-methyl-2-oxopentanoate + H+ -> 4-Methyl-2-oxopentanoate + CO2 in the cytosol. 2-Oxo-4-methyl-3-carboxypentanoate decarboxylation (EC 1.1.1.85), spontaneous (no gene).
- 3-Carboxy-2-hydroxy-4-methylpentanoate <-> 2-Isopropylmaleate + H2O in the cytosol. 3-isopropylmalate dehydratase (EC 4.2.1.33), encoded by NODE_1_length_1184269_cov_106_342662_514.
- 2-Methyl-3-oxopropanoate + CoA + NAD+ -> CO2 + NADH + Propanoyl-CoA in the cytosol. Methylmalonate semialdehyde dehydrogenase (EC 1.2.1.27), encoded by NODE_5_length_284502_cov_90_613058_105.
- L-Threonine -> 2-Oxobutanoate + Ammonium in the cytosol. L-threonine deaminase (EC 4.3.1.19), encoded by NODE_10_length_204915_cov_98_942559_11 or NODE_1_length_1184269_cov_106_342662_902.
- 2-Oxobutanoate + H+ + Pyruvate -> (S)-2-Aceto-2-hydroxybutanoate + CO2 in the cytosol. 2-aceto-2-hydroxybutanoate synthase (EC 2.2.1.6), encoded by NODE_15_length_122326_cov_110_194300_6 or NODE_1_length_1184269_cov_106_342662_898 or NODE_1_length_1184269_cov_106_342662_899 or (NODE_1_length_1184269_cov_106_342662_509 and NODE_1_length_1184269_cov_106_342662_510).
- (S)-2-Aceto-2-hydroxybutanoate + H+ + NADPH <-> (R)-2,3-Dihydroxy-3-methylpentanoate + NADP+ in the cytosol. Ketol-acid reductoisomerase (2-Acetolactate) (EC 1.1.1.86), encoded by NODE_1_length_1184269_cov_106_342662_511 or NODE_1_length_1184269_cov_106_342662_900.
- (R)-2,3-Dihydroxy-3-methylpentanoate -> (S)-3-Methyl-2-oxopentanoate + H2O in the cytosol. Dihydroxy-acid dehydratase (2,3-dihydroxy-3-methylpentanoate) (EC 4.2.1.9), encoded by NODE_1_length_1184269_cov_106_342662_901.

Genes: NODE_15_length_122326_cov_110_194300_6, NODE_1_length_1184269_cov_106_342662_898, NODE_1_length_1184269_cov_106_342662_899, NODE_1_length_1184269_cov_106_342662_509, NODE_1_length_1184269_cov_106_342662_510, NODE_16_length_99005_cov_113_588681_106, NODE_2_length_626052_cov_98_809841_50, NODE_2_length_626052_cov_98_809841_610, NODE_1_length_1184269_cov_106_342662_901, NODE_1_length_1184269_cov_106_342662_897, NODE_1_length_1184269_cov_106_342662_513, NODE_1_length_1184269_cov_106_342662_514, NODE_18_length_95702_cov_141_488826_95, NODE_1_length_1184269_cov_106_342662_512, NODE_1_length_1184269_cov_106_342662_511, NODE_1_length_1184269_cov_106_342662_900, NODE_4_length_366559_cov_109_456336_150, NODE_5_length_284502_cov_90_613058_105, NODE_10_length_204915_cov_98_942559_11, NODE_1_length_1184269_cov_106_342662_902

Subsystem: Valine, leucine, and isoleucine metabolism